One subsystem of Path2Models BMID000000141330, a genome-scale metabolic model of Aromatoleum aromaticum (strain EbN1): 33 reactions and 66 genes.
The model assigns no subsystems; reactions are grouped by the KEGG pathway of their KEGG reaction, so a group may be only a fragment of its pathway. Arrows are two-way because the pipeline did not curate directions.

1. isocitrate hydro-lyase (cis-aconitate-forming), EC 4.2.1.3
   H2O + cis-aconitate(3-) <-> isocitrate(3-)  (intracellular)
   Genes: ebA5264 or ebA5265 or ebA6773

2. isocitrate glyoxylate-lyase (succinate-forming), EC 4.1.3.1
   isocitrate(3-) <-> succinate(2-) + glyoxylate  (intracellular)
   Genes: ebA4473

3. acetyl-CoA:glyoxylate C-acetyltransferase (thioester-hydrolysing, carboxymethyl-forming), EC 2.3.3.9, 4.1.3.2
   H2O + acetyl-CoA(4-) + glyoxylate <-> H(+) + CoA + (S)-malate  (intracellular)
   Genes: ebA819 or MetaCyc_GJTA_434_MONOMER

4. (S)-malate:NAD+ oxidoreductase, EC 1.1.1.299, 1.1.1.37, 1.1.1.38
   H(+) + NADH(2-) + oxaloacetate <-> NAD(+) + (S)-malate  (intracellular)
   Genes: ebA6695 or MetaCyc_GJTA_3882_MONOMER

5. (S)-Malate:CoA ligase (ADP-forming), EC 6.2.1.9
   CoA + ATP + (S)-malate <-> (S)-malyl-CoA + ADP + phosphate  (intracellular)
   Genes: MetaCyc_GJTA_697_MONOMER

6. (3S)-3-carboxy-3-hydroxypropanoyl-CoA glyoxylate-lyase (acetyl-CoA-forming), EC 4.1.3.24
   acetyl-CoA(4-) + glyoxylate <-> (S)-malyl-CoA  (intracellular)

7. D-Glycerate:NAD+ 2-oxidoreductase, EC 1.1.1.26, 1.1.1.29, 1.1.1.79, 1.1.1.81
   H(+) + NADH(2-) + 3-hydroxypyruvate <-> D-glycerate + NAD(+)  (intracellular)
   Genes: ebA4615 or MetaCyc_GJTA_2648_MONOMER

8. D-Glycerate:NADP+ 2-oxidoreductase, EC 1.1.1.79, 1.1.1.81, 1.1.1.92
   H(+) + 3-hydroxypyruvate + NADPH <-> D-glycerate + NADP(+)  (intracellular)
   Genes: ebA4615 or MetaCyc_GJTA_2648_MONOMER

9. (R)-Glycerate:NAD+ oxidoreductase, EC 1.1.1.-, 1.1.1.60
   H(+) + NADH(2-) + 2-hydroxy-3-oxopropanoate <-> D-glycerate + NAD(+)  (intracellular)
   Genes: ebA3883

10. (R)-Glycerate:NADP+ oxidoreductase, EC 1.1.1.60
   H(+) + 2-hydroxy-3-oxopropanoate + NADPH <-> D-glycerate + NADP(+)  (intracellular)
   Genes: ebA3883

11. (R)-3-Hydroxybutanoyl-CoA:NADP+ oxidoreductase, EC 1.1.1.36
   H(+) + acetoacetyl-CoA(4-) + NADPH <-> (R)-3-hydroxybutanoyl-CoA(4-) + NADP(+)  (intracellular)
   Genes: ebA4729 or ebA4731

12. (3R)-3-Hydroxybutanoyl-CoA hydro-lyase, EC 1.1.1.36, 4.2.1.55
   H2O + crotonoyl-CoA(4-) <-> (R)-3-hydroxybutanoyl-CoA(4-)  (intracellular)
   Genes: MetaCyc_GJTA_732_MONOMER

13. glycolate:NADP+ oxidoreductase, EC 1.1.1.26, 1.1.1.79
   H(+) + NADPH + glyoxylate <-> glycolate + NADP(+)  (intracellular)
   Genes: ebA310 or ebA4490 or ebA4491 or ebA4492

14. Glycolate:oxygen 2-oxidoreductase, EC 1.1.3.-, 1.1.3.15
   hydrogen peroxide + glyoxylate <-> glycolate + dioxygen  (intracellular)
   Genes: ebA310 or ebA4490 or ebA4491 or ebA4492

15. 2-Phosphoglycolate phosphohydrolase, EC 3.1.3.18
   H2O + 2-phosphonatoglycolate(3-) <-> glycolate + phosphate  (intracellular)
   Genes: ebA4174 or ebA5444 or ebA5593 or MetaCyc_GJTA_2387_MONOMER

16. Glycolate:NAD+ oxidoreductase, EC 1.1.1.26, 1.1.1.29, 1.1.1.79
   H(+) + NADH(2-) + glyoxylate <-> glycolate + NAD(+)  (intracellular)
   Genes: ebA310 or ebA4490 or ebA4491 or ebA4492

17. glycolate:acceptor 2-oxidoreductase, EC 1.1.99.14
   AH2 + glyoxylate <-> glycolate + an oxidized electron acceptor  (intracellular)
   Genes: ebA310 or ebA4490 or ebA4491 or ebA4492 or MetaCyc_GJTA_2578_MONOMER

18. Formate:NAD+ oxidoreductase, EC 1.2.1.2
   formate + NAD(+) <-> NADH(2-) + CO(2)  (intracellular)
   Genes: ebA2749 or ebA2933 or ebA2935 or ebA2936 or MetaCyc_GJTA_1566_MONOMER or MetaCyc_GJTA_1672_MONOMER or MetaCyc_GJTA_1673_MONOMER or MetaCyc_GJTA_2397_MONOMER or MetaCyc_GJTA_1670_MONOMER

19. glycine synthase, EC 1.4.4.2, 1.8.1.4, 2.1.2.10
   glycine + (6S)-5,6,7,8-tetrahydrofolate + NAD(+) <-> NADH(2-) + CO(2) + NH4(+) + (6R)-5,10-methylenetetrahydrofolate  (intracellular)
   Genes: ebB217 or ebA6126 or MetaCyc_GJTA_75_MONOMER

20. Formate:ferricytochrome-b1 oxidoreductase, EC 1.2.2.1
   H(+) + CO(2) + ferrocytochrome b1 <-> formate + ferricytochrome b1  (intracellular)
   Genes: MetaCyc_GJTA_1566_MONOMER or MetaCyc_GJTA_1672_MONOMER or MetaCyc_GJTA_1673_MONOMER

21. 10-Formyltetrahydrofolate amidohydrolase, EC 3.5.1.10
   H2O + 10-formyltetrahydrofolate(2-) <-> H(+) + formate + (6S)-5,6,7,8-tetrahydrofolate  (intracellular)
   Genes: ebA3467 or MetaCyc_GJTA_1976_MONOMER

22. N-Formyl-L-glutamate amidohydrolase, EC 3.5.1.68
   formate + L-glutamate <-> N-formyl-L-glutamate(2-) + H2O  (intracellular)
   Genes: MetaCyc_GJTA_4028_MONOMER

23. 5,10-Methylenetetrahydrofolate:glycine hydroxymethyltransferase, EC 2.1.2.1
   (6R)-5,10-methylenetetrahydrofolate + H2O + glycine <-> L-serine + (6S)-5,6,7,8-tetrahydrofolate  (intracellular)
   Genes: ebA1042 or ebA6126 or MetaCyc_GJTA_561_MONOMER

24. L-Serine:glyoxylate aminotransferase, EC 2.6.1.45
   L-serine + glyoxylate <-> glycine + 3-hydroxypyruvate  (intracellular)
   Genes: ebA1042

25. hydroxypyruvate aldose-ketose-isomerase, EC 5.3.1.22
   3-hydroxypyruvate <-> 2-hydroxy-3-oxopropanoate  (intracellular)
   Genes: ebA4617 or MetaCyc_GJTA_2649_MONOMER

26. L-Glutamate:ammonia ligase (ADP-forming), EC 6.3.1.2
   H(+) + L-glutamine zwitterion + ADP + phosphate <-> NH4(+) + ATP + L-glutamate  (intracellular)
   Genes: ebA4121 or MetaCyc_GJTA_2358_MONOMER

27. L-glutamate:ferredoxin oxidoreductase (transaminating), EC 1.4.7.1
   2 H(+) + 2 reduced ferredoxin + 2-oxoglutarate + L-glutamine zwitterion <-> 2 oxidized ferredoxin + 2 L-glutamate  (intracellular)
   Genes: MetaCyc_GJTA_1261_MONOMER

28. hydrogen-peroxide:hydrogen-peroxide oxidoreductase, EC 1.11.1.21, 1.11.1.6
   2 H2O + dioxygen <-> 2 hydrogen peroxide  (intracellular)
   Genes: ebA2102 or MetaCyc_GJTA_1179_MONOMER

29. citrate hydro-lyase (cis-aconitate-forming), EC 4.2.1.3, 4.2.1.4
   H2O + cis-aconitate(3-) <-> citrate  (intracellular)
   Genes: ebA5264 or ebA5265 or ebA6773 or MetaCyc_GJTA_3028_MONOMER or MetaCyc_GJTA_3029_MONOMER or MetaCyc_GJTA_3926_MONOMER

30. acetyl-CoA:oxaloacetate C-acetyltransferase (thioester-hydrolysing), EC 2.3.3.1, 2.3.3.3, 4.1.3.7
   H2O + acetyl-CoA(4-) + oxaloacetate <-> H(+) + CoA + citrate  (intracellular)
   Genes: ebA6687 or ebA6697 or MetaCyc_GJTA_3874_MONOMER

31. Acetyl-CoA:acetyl-CoA C-acetyltransferase, EC 2.3.1.16, 2.3.1.9
   CoA + acetoacetyl-CoA(4-) <-> 2 acetyl-CoA(4-)  (intracellular)
   Genes: c1A212 or c2A172 or ebA3639 or ebA5202 or ebA5673 or p2A409

32. (R)-Methylmalonyl-CoA CoA-carbonylmutase, EC 5.4.99.2
   succinyl-CoA(5-) <-> (R)-methylmalonyl-CoA(5-)  (intracellular)
   Genes: ebA2060 or ebA3738 or ebA3766 or ebD52

33. Propanoyl-CoA:carbon-dioxide ligase (ADP-forming), EC 6.4.1.3
   H(+) + (S)-methylmalonyl-CoA(5-) + ADP + phosphate <-> ATP + bicarbonate + propionyl-CoA(4-)  (intracellular)
   Genes: ebA3742 or ebA3743

Genes: ebA5264, ebA5265, ebA6773, MetaCyc_GJTA_3028_MONOMER, MetaCyc_GJTA_3029_MONOMER, MetaCyc_GJTA_3926_MONOMER, ebA6687, ebA6697, MetaCyc_GJTA_3874_MONOMER, ebA6695, MetaCyc_GJTA_3882_MONOMER, c1A212, c2A172, ebA3639, ebA5202, ebA5673, p2A409, ebA4121, MetaCyc_GJTA_2358_MONOMER, ebA1042, ebA6126, MetaCyc_GJTA_561_MONOMER, ebA4615, MetaCyc_GJTA_2648_MONOMER, ebA2060, ebA3738, ebA3766, ebD52, ebA3742, ebA3743, ebA819, MetaCyc_GJTA_434_MONOMER, ebA4617, MetaCyc_GJTA_2649_MONOMER, ebA4473, ebA3467, MetaCyc_GJTA_1976_MONOMER, ebA310, ebA4490, ebA4491, ebA4492, ebA2749, ebA2933, ebA2935, ebA2936, MetaCyc_GJTA_1566_MONOMER, MetaCyc_GJTA_1672_MONOMER, MetaCyc_GJTA_1673_MONOMER, MetaCyc_GJTA_2397_MONOMER, MetaCyc_GJTA_1670_MONOMER, ebA3883, ebA4174, ebA5444, ebA5593, MetaCyc_GJTA_2387_MONOMER, ebA4729, ebA4731, ebB217, MetaCyc_GJTA_75_MONOMER, ebA2102, MetaCyc_GJTA_1179_MONOMER, MetaCyc_GJTA_2578_MONOMER, MetaCyc_GJTA_697_MONOMER, MetaCyc_GJTA_1261_MONOMER, MetaCyc_GJTA_732_MONOMER, MetaCyc_GJTA_4028_MONOMER

Subsystem: Glyoxylate and dicarboxylate metabolism